Lactobacillus paracasei subsp. paracasei Lpp37 (Tjmoutinho/Lactobacillus): Glycine, serine and threonine metabolism
Organism: Lacticaseibacillus paracasei subsp. paracasei Lpp37
20 reactions and 21 genes.
The model file names no subsystems; reactions are grouped by the subsystem or pathway that their identifiers have in BiGG, VMH, KEGG or MetaCyc, so a group may be only a fragment of its pathway.

1. ATP:L-aspartate 4-phosphotransferase, EC 2.7.2.4
   ATP + L-Aspartate <-> ADP + 4-Phospho-L-aspartate  (cytosol)
   Genes: 1256210_._3_._peg_._2470 or 1256210_._3_._peg_._2867

2. L-Aspartate-4-semialdehyde:NADP+ oxidoreductase (phosphorylating), EC 1.2.1.11
   NADPH + H+ + 4-Phospho-L-aspartate -> NADP + Phosphate + L-Aspartate4-semialdehyde  (cytosol)
   Genes: 1256210_._3_._peg_._1760 or 1256210_._3_._peg_._1760

3. L-Homoserine:NAD+ oxidoreductase, EC 1.1.1.3
   NAD + L-Homoserine <-> NADH + H+ + L-Aspartate4-semialdehyde  (cytosol)
   Genes: 1256210_._3_._peg_._2469 or 1256210_._3_._peg_._2469

4. L-Homoserine:NADP+ oxidoreductase, EC 1.1.1.3
   NADP + L-Homoserine <-> NADPH + H+ + L-Aspartate4-semialdehyde  (cytosol)
   Genes: 1256210_._3_._peg_._2469 or 1256210_._3_._peg_._2469

5. ATP:(R)-glycerate 3-phosphotransferase, EC 2.7.1.31
   ATP + Glycerate <-> ADP + H+ + 3-Phosphoglycerate  (cytosol)
   Genes: 1256210_._3_._peg_._6

6. 3-Phospho-D-glycerate:NAD+ 2-oxidoreductase, EC 1.1.1.95
   NAD + 3-Phosphoglycerate <-> NADH + H+ + 3-Phosphonooxypyruvate  (cytosol)
   Genes: 1256210_._3_._peg_._1669

7. D-Glycerate:NADP+ 2-oxidoreductase, EC 1.1.1.79, 1.1.1.81
   NADP + Glycerate <-> NADPH + H+ + Hydroxypyruvate  (cytosol)
   Genes: 1256210_._3_._peg_._390 or 1256210_._3_._peg_._390

8. D-Glycerate:NAD+ 2-oxidoreductase, EC 1.1.1.26, 1.1.1.29, 1.1.1.81
   NAD + Glycerate <-> NADH + H+ + Hydroxypyruvate  (cytosol)
   Genes: 1256210_._3_._peg_._390 or 1256210_._3_._peg_._390 or 1256210_._3_._peg_._390

9. ATP:L-homoserine O-phosphotransferase, EC 2.7.1.39
   ATP + L-Homoserine <-> ADP + H+ + O-Phospho-L-homoserine  (cytosol)
   Genes: 1256210_._3_._peg_._1301

10. O-phospho-L-homoserine phosphate-lyase (adding water;L-threonine-forming), EC 4.2.3.1, 4.2.99.2
   H2O + O-Phospho-L-homoserine -> Phosphate + L-Threonine  (cytosol)
   Genes: 1256210_._3_._peg_._2468

11. L-threonine ammonia-lyase (2-oxobutanoate-forming), EC 4.3.1.19
   L-Threonine -> NH3 + 2-Oxobutyrate  (cytosol)
   Genes: 1256210_._3_._peg_._2006

12. L-Arginine:glycine amidinotransferase, EC 2.1.4.1
   Glycine + L-Arginine <-> Ornithine + Glycocyamine  (cytosol)
   Genes: 1256210_._3_._peg_._2251

13. rxn12191, EC 1.1.1.-, 1.1.1.1
   NADP + Choline <-> NADPH + H+ + Betaine aldehyde  (cytosol)
   Genes: 1256210_._3_._peg_._2984 or 1256210_._3_._peg_._987

14. choline dehydrogenase, EC 1.1.1.1
   NAD + Choline <-> NADH + H+ + Betaine aldehyde  (cytosol)
   Genes: 1256210_._3_._peg_._2984 or 1256210_._3_._peg_._987

15. L-cystathionine cysteine-lyase (deaminating; 2-oxobutanoate-forming), EC 4.4.1.1
   H2O + Cystathionine -> NH3 + L-Cysteine + 2-Oxobutyrate  (cytosol)
   Genes: 1256210_._3_._peg_._2938

16. L-serine ammonia-lyase, EC 4.2.1.13, 4.3.1.17, 4.3.1.19
   L-Serine -> NH3 + Pyruvate  (cytosol)
   Genes: 1256210_._3_._peg_._1354 and 1256210_._3_._peg_._1355

17. dihydrolipoylprotein:NAD+ oxidoreductase, EC 1.8.1.4
   NAD + Dihydrolipolprotein <-> NADH + H+ + Lipoylprotein  (cytosol)
   Genes: 1256210_._3_._peg_._710 or 1256210_._3_._peg_._710

18. 5,10-Methylenetetrahydrofolate:glycine hydroxymethyltransferase, EC 2.1.2.1
   H2O + Glycine + 5-10-Methylenetetrahydrofolate <-> L-Serine + Tetrahydrofolate  (cytosol)
   Genes: 1256210_._3_._peg_._727

19. L-serine hydro-lyase [adding 1-C-(indol-3-yl)glycerol 3-phosphate; L-tryptophan and glyceraldehyde-3-phosphate-forming], EC 4.2.1.20
   L-Serine + Indoleglycerol phosphate -> H2O + L-Tryptophan + Glyceraldehyde3-phosphate  (cytosol)
   Genes: 1256210_._3_._peg_._1786 and 1256210_._3_._peg_._1787

20. S-aminomethyldihydrolipoylprotein:(6S)-tetrahydrofolate aminomethyltransferase (ammonia-forming), EC 2.1.2.10
   Tetrahydrofolate + S-Aminomethyldihydrolipoylprotein -> NH3 + 5-10-Methylenetetrahydrofolate + Dihydrolipolprotein  (cytosol)
   Genes: 1256210_._3_._peg_._710 or 1256210_._3_._peg_._2605